One subsystem of KBase model GCF_000953135.1, a genome-scale metabolic model of Legionella fallonii LLAP-10: 15 reactions and 18 genes.
The model file names no subsystems; reactions are grouped by the subsystem or pathway that their identifiers have in BiGG, VMH, KEGG or MetaCyc, so a group may be only a fragment of its pathway.

1. (S)-1-pyrroline-5-carboxylate:NAD+ oxidoreductase, EC 1.5.1.12
   2 H2O + NAD + 1-Pyrroline-5-carboxylate <-> NADH + L-Glutamate + H+  (cytosol)
   Genes: LFA_RS07660
   KEGG R00707

2. L-glutamine:D-fructose-6-phosphate isomerase (deaminating), EC 2.6.1.16
   L-Glutamine + D-fructose-6-phosphate <-> L-Glutamate + D-Glucosamine phosphate  (cytosol)
   Genes: LFA_RS16400
   KEGG R00768

3. L-Glutamate:NAD+ oxidoreductase (deaminating), EC 1.4.1.2, 1.4.1.3, 1.4.1.4
   H2O + NAD + L-Glutamate <-> NADH + NH3 + 2-Oxoglutarate + H+  (cytosol)
   Genes: LFA_RS07335
   KEGG R00243

4. L-Aspartate:2-oxoglutarate aminotransferase, EC 2.6.1.1
   2-Oxoglutarate + L-Aspartate <-> L-Glutamate + Oxaloacetate  (cytosol)
   Genes: LFA_RS00560 and LFA_RS13960 and LFA_RS03170 and LFA_RS00400
   KEGG R00355

5. L-Glutamate:ammonia ligase (ADP-forming), EC 6.3.1.2
   ATP + NH3 + L-Glutamate -> ADP + Phosphate + L-Glutamine + H+  (cytosol)
   Genes: LFA_RS05780
   KEGG R00253

6. L-aspartate:L-glutamine amido-ligase (AMP-forming), EC 6.3.5.4
   H2O + ATP + L-Aspartate + L-Glutamine -> PPi + AMP + L-Glutamate + 2 H+ + L-Asparagine  (cytosol)
   Genes: LFA_RS03565
   KEGG R00578

7. L-glutamate 1-carboxy-lyase (4-aminobutanoate-forming), EC 4.1.1.15
   L-Glutamate + H+ -> CO2 + GABA  (cytosol)
   Genes: LFA_RS15060
   KEGG R00261

8. L-Glutamate:NADP+ oxidoreductase (transaminating), EC 1.4.1.13
   NADP + 2 L-Glutamate <-> NADPH + 2-Oxoglutarate + L-Glutamine + H+  (cytosol)
   Genes: LFA_RS13545
   KEGG R00114

9. L-Glutamine amidohydrolase, EC 3.5.1.2, 3.5.1.38, 6.3.5.4
   H2O + L-Glutamine -> NH3 + L-Glutamate  (cytosol)
   Genes: LFA_RS02730 or LFA_RS09495
   KEGG R00256

10. L-Asparagine amidohydrolase, EC 3.5.1.1, 3.5.1.38
   H2O + L-Asparagine -> NH3 + L-Aspartate  (cytosol)
   Genes: LFA_RS02345
   KEGG R00485

11. L-Aspartic acid:oxygen oxidoreductase (deaminating), EC 1.4.3.16, 1.4.3.2
   H2O + O2 + L-Aspartate -> NH3 + H2O2 + Oxaloacetate  (cytosol)
   Genes: LFA_RS03725
   KEGG R00357

12. L-Citrulline:L-aspartate ligase (AMP-forming), EC 6.3.4.5
   ATP + L-Aspartate + Citrulline <-> PPi + AMP + 2 H+ + L-Argininosuccinate  (cytosol)
   Genes: LFA_RS00645
   KEGG R01954

13. 2-(Nomega-L-arginino)succinate arginine-lyase (fumarate-forming), EC 4.3.2.1
   L-Argininosuccinate -> L-Arginine + Fumarate  (cytosol)
   KEGG R01086

14. Succinate-semialdehyde:NAD+ oxidoreductase, EC 1.2.1.16, 1.2.1.24
   H2O + NAD + 4-Oxobutanoate -> NADH + Succinate + 2 H+  (cytosol)
   Genes: LFA_RS11885
   KEGG R00713

15. L-Alanine:NAD+ oxidoreductase (deaminating), EC 1.4.1.1
   H2O + NAD + L-Alanine <-> NADH + NH3 + Pyruvate + H+  (cytosol)
   Genes: LFA_RS04435
   KEGG R00396

Subsystem: Alanine, aspartate and glutamate metabolism